Glycerolipid metabolism in Chlorobium phaeobacteroides DSM 266
Subsystem of KBase model GCF_000015125.1, a genome-scale metabolic model of Chlorobium phaeobacteroides DSM 266. It holds 3 reactions and 3 genes.
The model file names no subsystems; reactions are grouped by the subsystem or pathway that their identifiers have in BiGG, VMH, KEGG or MetaCyc, so a group may be only a fragment of its pathway.

reaction | equation | compartment | EC | gene rule | PMID
rxn00615_c0: ATP:glycerol 3-phosphotransferase | ATP + Glycerol <=> ADP + H+ + Glycerol-3-phosphate | cytosol | 2.7.1.30 | CPHA266_RS13415 | -
rxn00763_c0: Glycerol:NAD+ oxidoreductase | NAD + Glycerol <=> NADH + H+ + D-Glyceraldehyde | cytosol | 1.1.1.-, 1.1.1.1, 1.1.1.21 | CPHA266_RS07800 | -
rxn01286_c0: D-Glyceraldehyde:NAD+ oxidoreductase | H2O + NAD + D-Glyceraldehyde => NADH + 2 H+ + Glycerate | cytosol | 1.2.1.3 | CPHA266_RS11240 | -

Genes: CPHA266_RS13415, CPHA266_RS07800, CPHA266_RS11240